Pyrimidine metabolism - Ehrlichia chaffeensis West Paces
KEGG pathway echp00240
Organism: Ehrlichia chaffeensis West Paces (Prokaryotes > Bacteria > Alphaproteobacteria > Ehrlichia)
Projected from a reference pathway through KEGG orthologs, so not all of it need apply to this organism.
Class: Metabolism > Nucleotide metabolism

[Pyrimidine deoxyribonucleotide biosynthesis, UDP => dTTP (module M00938, complete in this genome)]
1. UDP => dUDP. dUDP + Thioredoxin disulfide + H2O <=> Thioredoxin + UDP (R02018, EC 1.17.4.1). Catalysed by ribonucleoside-diphosphate reductase alpha chain: ECHWP_0390; ribonucleoside-diphosphate reductase beta chain: ECHWP_0673.
2. dUDP <=> dUTP. ATP + dUDP <=> ADP + dUTP (R02331, EC 2.7.4.6). Catalysed by nucleoside-diphosphate kinase: ECHWP_0065.
3. dUTP => dUMP. dUTP + H2O <=> dUMP + Diphosphate (R02100, EC 3.6.1.23). Catalysed by dUTP diphosphatase: dut (ECHWP_0433).
4. dUMP => dTMP. 5,10-Methylenetetrahydrofolate + dUMP + NADPH + H+ <=> Tetrahydrofolate + dTMP + NADP+ (R06613, EC 2.1.1.148). Catalysed by thymidylate synthase (FAD): thyX (ECHWP_0264).
5. dTMP => dTDP. ATP + dTMP <=> ADP + dTDP (R02094, EC 2.7.4.9). Catalysed by dTMP kinase: tmk (ECHWP_0191).
6. dTDP <=> dTTP. ATP + dTDP <=> ADP + dTTP (R02093, EC 2.7.4.6). Catalysed by nucleoside-diphosphate kinase: ECHWP_0065.

[Pyrimidine ribonucleotide biosynthesis, UMP => UDP/UTP,CDP/CTP (module M00052, complete in this genome)]
1. UMP <=> UDP. ATP + UMP <=> ADP + UDP (R00158, EC 2.7.4.22). Catalysed by uridylate kinase: pyrH (ECHWP_0220).
2. UDP <=> UTP. ATP + UDP <=> ADP + UTP (R00156, EC 2.7.4.6). Catalysed by nucleoside-diphosphate kinase: ECHWP_0065.
3. UTP => CTP. ATP + UTP + Ammonia <=> ADP + Orthophosphate + CTP (R00571, EC 6.3.4.2). Catalysed by CTP synthase: pyrG (ECHWP_0897). Alternatively: ATP + UTP + L-Glutamine + H2O <=> ADP + Orthophosphate + CTP + L-Glutamate (R00573, EC 6.3.4.2). Catalysed by CTP synthase: pyrG.
4. CTP <=> CDP. ATP + CDP <=> ADP + CTP (R00570, EC 2.7.4.6). Catalysed by nucleoside-diphosphate kinase: ECHWP_0065.

[Deoxyribonucleotide biosynthesis, ADP/GDP/CDP/UDP => dATP/dGTP/dCTP/dUTP (module M00053, complete in this genome)]
1. ADP => dADP. dADP + Thioredoxin disulfide + H2O <=> Thioredoxin + ADP (R02017, EC 1.17.4.1). Catalysed by ribonucleoside-diphosphate reductase alpha chain: ECHWP_0390; ribonucleoside-diphosphate reductase beta chain: ECHWP_0673.
2. dADP => dATP. ATP + dADP <=> ADP + dATP (R01137, EC 2.7.4.6). Catalysed by nucleoside-diphosphate kinase: ECHWP_0065.
3. New starting compound: GDP => dGDP. dGDP + Thioredoxin disulfide + H2O <=> GDP + Thioredoxin (R02019, EC 1.17.4.1). Catalysed by ribonucleoside-diphosphate reductase alpha chain: ECHWP_0390; ribonucleoside-diphosphate reductase beta chain: ECHWP_0673.
4. dGDP => dGTP. ATP + dGDP <=> ADP + dGTP (R01857, EC 2.7.4.6). Catalysed by nucleoside-diphosphate kinase: ECHWP_0065.
5. New starting compound: CDP => dCDP. dCDP + Thioredoxin disulfide + H2O <=> Thioredoxin + CDP (R02024, EC 1.17.4.1). Catalysed by ribonucleoside-diphosphate reductase alpha chain: ECHWP_0390; ribonucleoside-diphosphate reductase beta chain: ECHWP_0673.
6. dCDP <=> dCTP. ATP + dCDP <=> ADP + dCTP (R02326, EC 2.7.4.6). Catalysed by nucleoside-diphosphate kinase: ECHWP_0065.
7. New starting compound: UDP => dUDP. Reaction R02018 (ECHWP_0390, ECHWP_0673), as in step 1 of module M00938.
8. dUDP <=> dUTP. Reaction R02331 (ECHWP_0065), as in step 2 of module M00938.

[De novo pyrimidine biosynthesis, glutamine (+ PRPP) => UMP (module M00051, partly present)]
1. L-Glutamine => Carbamoyl phosphate. 2 ATP + L-Glutamine + HCO3- + H2O <=> 2 ADP + Orthophosphate + L-Glutamate + Carbamoyl phosphate (R00575, EC 6.3.5.5). Catalysed by carbamoyl-phosphate synthase large subunit: carB (ECHWP_0319); carbamoyl-phosphate synthase small subunit: carA (ECHWP_0435).
2. Carbamoyl phosphate => N-Carbamoyl-L-aspartate. Carbamoyl phosphate + L-Aspartate <=> Orthophosphate + N-Carbamoyl-L-aspartate (R01397, EC 2.1.3.2). Catalysed by aspartate carbamoyltransferase catalytic subunit: pyrB (ECHWP_0542).
3. N-Carbamoyl-L-aspartate <=> (S)-Dihydroorotate. (S)-Dihydroorotate + H2O <=> N-Carbamoyl-L-aspartate (R01993, EC 3.5.2.3). Catalysed by dihydroorotase: pyrC (ECHWP_0313).
4. (S)-Dihydroorotate <=> Orotate. (S)-Dihydroorotate + Quinone <=> Orotate + Hydroquinone (R01868, EC 1.3.5.2). Catalysed by dihydroorotate dehydrogenase: pyrD (ECHWP_0823).
5. Orotate + 5-Phospho-alpha-D-ribose 1-diphosphate <=> Orotidine 5'-phosphate. Orotidine 5'-phosphate + Diphosphate <=> Orotate + 5-Phospho-alpha-D-ribose 1-diphosphate (R01870, EC 2.4.2.10). Catalysed by orotate phosphoribosyltransferase: pyrE (ECHWP_0072).
6. Orotidine 5'-phosphate => UMP. Orotidine 5'-phosphate <=> UMP + CO2 (R00965, EC 4.1.1.23). Catalysed by orotidine-5'-phosphate decarboxylase: pyrF (ECHWP_0698).

[Further reactions]
- UMP => Uridine. UMP + H2O <=> Uridine + Orthophosphate (R00963, EC 3.1.3.5). Catalysed by 5'/3'-nucleotidase: surE (ECHWP_0697).
- dUMP => dUDP. ATP + dUMP <=> ADP + dUDP (R02098, EC 2.7.4.9). Catalysed by dTMP kinase: tmk.
- dUMP => Deoxyuridine. dUMP + H2O <=> Deoxyuridine + Orthophosphate (R02102, EC 3.1.3.5). Catalysed by 5'/3'-nucleotidase: surE.
- dTMP => Thymidine. dTMP + H2O <=> Thymidine + Orthophosphate (R01569, EC 3.1.3.5). Catalysed by 5'/3'-nucleotidase: surE.
- dTTP => dTMP. dTTP + H2O <=> dTMP + Diphosphate (R11323, EC 3.6.1.-). Catalysed by nucleoside triphosphate pyrophosphatase: maf (ECHWP_0443).
- UTP => UMP. UTP + H2O <=> UMP + Diphosphate (R00662, EC 3.6.1.-). Catalysed by nucleoside triphosphate pyrophosphatase: maf.
- CTP => CMP. CTP + H2O <=> CMP + Diphosphate (R00515, EC 3.6.1.-). Catalysed by nucleoside triphosphate pyrophosphatase: maf.
- CMP => Cytidine. CMP + H2O <=> Cytidine + Orthophosphate (R00511, EC 3.1.3.5). Catalysed by 5'/3'-nucleotidase: surE.
- CMP <=> CDP. ATP + CMP <=> ADP + CDP (R00512, EC 2.7.4.25). Catalysed by CMP/dCMP kinase: cmk (ECHWP_0338).
- dCMP => Deoxycytidine. dCMP + H2O <=> Deoxycytidine + Orthophosphate (R01664, EC 3.1.3.5). Catalysed by 5'/3'-nucleotidase: surE.
- dCMP <=> dCDP. ATP + dCMP <=> ADP + dCDP (R01665, EC 2.7.4.25). Catalysed by CMP/dCMP kinase: cmk.
- 2'-Deoxy-5-hydroxymethylcytidine-5'-diphosphate => 2'-Deoxy-5-hydroxymethylcytidine-5'-triphosphate. 2'-Deoxy-5-hydroxymethylcytidine-5'-diphosphate + ATP <=> 2'-Deoxy-5-hydroxymethylcytidine-5'-triphosphate + ADP (R00139, EC 2.7.4.6). Catalysed by nucleoside-diphosphate kinase: ECHWP_0065.
- dCTP => dUTP. dCTP + H2O <=> dUTP + Ammonia (R02325, EC 3.5.4.13). Catalysed by dCTP deaminase: dcd (ECHWP_0243).
- 3'-UMP => Uridine. 3'-UMP + H2O <=> Uridine + Orthophosphate (R01877, EC 3.1.3.6). Catalysed by 5'/3'-nucleotidase: surE.
- 3'-CMP => Cytidine. 3'-CMP + H2O <=> Cytidine + Orthophosphate (R02370, EC 3.1.3.6). Catalysed by 5'/3'-nucleotidase: surE.

[Modules complete in this genome]
- Pyrimidine ribonucleotide biosynthesis, UMP => UDP/UTP,CDP/CTP (M00052)
- Deoxyribonucleotide biosynthesis, ADP/GDP/CDP/UDP => dATP/dGTP/dCTP/dUTP (M00053)
- Pyrimidine deoxyribonucleotide biosynthesis, UDP => dTTP (M00938)
